Citric Acid Cycle in Escherichia coli (genome 562.58213)
Subsystem of BiGGr 562_58213, a genome-scale metabolic model of Escherichia coli (genome 562.58213). It holds 12 reactions and 21 genes.
The model file names no subsystems; reactions are grouped by the subsystem or pathway that their identifiers have in BiGG, VMH, KEGG or MetaCyc, so a group may be only a fragment of its pathway.

- 2-demethylmenaquinol-8 + fumarate(2-) → 2-demethylmenaquinone-8 + succinate(2-) in the cytosol. fumarate reductase (EC 1.3.99.1), encoded by KAMOBLFA_03947 and KAMOBLFA_03948 and KAMOBLFA_03946 and KAMOBLFA_03945.
- ATP(4-) + coenzyme A(4-) + succinate(2-) ⇌ ADP(3-) + phosphate + succinyl-CoA(5-) in the cytosol. succinyl-CoA synthetase (ADP-forming) (EC 6.2.1.5), encoded by KAMOBLFA_03029 and KAMOBLFA_03030.
- fumarate(2-) + H2O ⇌ (S)-malate(2-) in the cytosol. fumarase (EC 4.2.1.2), encoded by KAMOBLFA_02169 or KAMOBLFA_04026 or KAMOBLFA_02170.
- (S)-malate(2-) + menaquinone-8 → menaquinol-8 + oxaloacetate(2-) in the cytosol. Malate dehydrogenase (menaquinone 8 as acceptor), encoded by KAMOBLFA_01513.
- fumarate(2-) + menaquinol-8 → menaquinone-8 + succinate(2-) in the cytosol. fumarate reductase, encoded by KAMOBLFA_03947 and KAMOBLFA_03948 and KAMOBLFA_03946 and KAMOBLFA_03945.
- acetyl-CoA(4-) + H2O + oxaloacetate(2-) → citrate(3-) + coenzyme A(4-) + hydron in the cytosol. citrate synthase (EC 2.3.3.1, 2.3.3.16, 2.3.3.3), encoded by KAMOBLFA_03038.
- citrate(3-) → acetate + oxaloacetate(2-) in the cytosol. Citrate lyase (EC 4.1.3.6), encoded by KAMOBLFA_03128 and KAMOBLFA_03125 and KAMOBLFA_03126 and KAMOBLFA_03127.
- 2-oxoglutarate(2-) + coenzyme A(4-) + NAD(1-) → CO2 + NADH(2-) + succinyl-CoA(5-) in the cytosol. 2-Oxogluterate dehydrogenase (EC 1.2.1.52, 1.2.4.2, 1.8.1.4), encoded by KAMOBLFA_03031 and KAMOBLFA_03572 and KAMOBLFA_03032.
- (S)-malate(2-) + ubiquinone-8 → oxaloacetate(2-) + ubiquinol-8 in the cytosol. Malate dehydrogenase (ubiquinone 8 as acceptor), encoded by KAMOBLFA_01513.
- (S)-malate(2-) + dioxygen → hydrogen peroxide + oxaloacetate(2-) in the cytosol. malate oxidase (EC 1.1.5.4), no gene assigned.
- cis-aconitate(3-) + H2O ⇌ isocitrate(3-) in the cytosol. aconitase (half-reaction B, Isocitrate hydro-lyase) (EC 4.2.1.3), encoded by KAMOBLFA_03570 or KAMOBLFA_02398.
- isocitrate(3-) + NADP(3-) ⇌ 2-oxoglutarate(2-) + CO2 + NADPH(4-) in the cytosol. isocitrate dehydrogenase (NADP) (EC 1.1.1.42), encoded by KAMOBLFA_02522.

Genes: KAMOBLFA_03038, KAMOBLFA_02522, KAMOBLFA_03947, KAMOBLFA_03948, KAMOBLFA_03946, KAMOBLFA_03945, KAMOBLFA_02169, KAMOBLFA_04026, KAMOBLFA_02170, KAMOBLFA_03128, KAMOBLFA_03125, KAMOBLFA_03126, KAMOBLFA_03127, KAMOBLFA_03031, KAMOBLFA_03572, KAMOBLFA_03032, KAMOBLFA_01513, KAMOBLFA_03029, KAMOBLFA_03030, KAMOBLFA_03570, KAMOBLFA_02398